Ubiquinone and other terpenoid-quinone biosynthesis in Turneriella parva DSM 21527
Subsystem of KBase model GCF_000266885.1, a genome-scale metabolic model of Turneriella parva DSM 21527. It holds 11 reactions and 4 genes.
The model file names no subsystems; reactions are grouped by the subsystem or pathway that their identifiers have in BiGG, VMH, KEGG or MetaCyc, so a group may be only a fragment of its pathway.

reaction | equation | compartment | EC | gene rule | PMID
rxn00527_c0: L-Tyrosine:2-oxoglutarate aminotransferase | 2-Oxoglutarate + L-Tyrosine ⇌ L-Glutamate + p-hydroxyphenylpyruvate | cytosol | 2.6.1.1, 2.6.1.5, 2.6.1.57 | (TURPA_RS00395 and TURPA_RS20705 and TURPA_RS15760) or TURPA_RS20080 | -
rxn03397_c0 | S-Adenosyl-L-methionine + 2-Octaprenyl-6-methoxy-1,4-benzoquinone → S-Adenosyl-homocysteine + H+ + 2-Octaprenyl-3-methyl-6-methoxy-1,4-benzoquinone | cytosol | 2.1.1.201 | - | -
rxn04139_c0: 2-Octaprenyl-3-methyl-6-methoxy-1,4-benzoquinone ,NADPH2:oxygen oxidoreductase | NADPH + O2 + H+ + 2-Octaprenyl-3-methyl-6-methoxy-1,4-benzoquinone → H2O + NADP + 2-Octaprenyl-3-methyl-5-hydroxy-6-methoxy-1,4-benzoquinone | cytosol | 1.14.13.- | - | -
rxn11946_c0: 3-demethylubiquinone-9 3-o-methyltransferase | S-Adenosyl-L-methionine + 2-Octaprenyl-3-methyl-5-hydroxy-6-methoxy-1,4-benzoquinone → S-Adenosyl-homocysteine + H+ + Ubiquinone-8 | cytosol | 2.1.1.64 | - | -
rxn01258_c0: Chorismate hydroxymutase | Chorismate → Isochorismate | cytosol | 5.4.4.2, 5.4.99.6 | - | -
rxn03893_c0: all-trans-octaprenyl-diphosphate:4-hydroxybenzoate 3-octaprenyltransferase | 4-Hydroxybenzoate + Farnesylfarnesylgeraniol → PPi + H+ + 3-Octaprenyl-4-hydroxybenzoate | cytosol | 2.5.1.-, 2.5.1.39 | - | -
rxn03393_c0: 3-octaprenyl-4-hydroxybenzoate carboxy-lyase | H+ + 3-Octaprenyl-4-hydroxybenzoate → CO2 + 2-Octaprenylphenol | cytosol | 4.1.1.- | - | -
rxn02832_c0: (1R,6R)-6-hydroxy-2-succinylcyclohexa-2,4-diene-1-carboxylate hydrolyase (2-succinylbenzoate-forming) | SHCHC → H2O + Succinylbenzoate | cytosol | 4.2.1.113 | - | -
rxn02831_c0: O-Succinylbenzoate:CoA ligase (AMP-forming) | ATP + CoA + Succinylbenzoate → PPi + AMP + H+ + Succinylbenzoyl-CoA | cytosol | 6.2.1.26 | - | -
rxn02898_c0: O-Succinylbenzoyl-CoA 1,4-dihydroxy-2-naphthoate-lyase | Succinylbenzoyl-CoA → CoA + 1-4-Dihydroxy-2-naphthoate | cytosol | 4.1.3.36 | - | -
rxn03395_c0: S-adenosyl-L-methionine:3-(all-trans-octaprenyl)benzene-1,2-diol 2-O-methyltransferase | S-Adenosyl-L-methionine + 2-Octaprenyl-6-hydroxyphenol → S-Adenosyl-homocysteine + H+ + 2-Octaprenyl-6-methoxyphenol | cytosol | 2.1.1.222 | - | -

Genes: TURPA_RS00395, TURPA_RS20705, TURPA_RS15760, TURPA_RS20080